2-methylpropene degradation in an organism or community that the file does not name
Subsystem of output (mishakula-group/BioEMMA_article), a genome-scale metabolic model of an organism or community that the file does not name. It holds 40 reactions and 11 genes.

reaction | equation | compartment | EC | gene rule | PMID
rxn00598_c0: Succinyl-CoA:acetyl-CoA C-acyltransferase | CoA + 3-Oxoadipyl-CoA → Acetyl-CoA + Succinyl-CoA | cytosol | 2.3.1.16, 2.3.1.9 | BJKHBEAE_00895 or BJKHBEAE_00962 or BJKHBEAE_01083 or BJKHBEAE_03118 or BJKHBEAE_04013 | -
rxn00178_c0: Acetyl-CoA:acetyl-CoA C-acetyltransferase | 2 Acetyl-CoA ⇌ CoA + Acetoacetyl-CoA | cytosol | 2.3.1.16, 2.3.1.9 | BJKHBEAE_00895 or BJKHBEAE_00962 or BJKHBEAE_01083 or BJKHBEAE_03118 or BJKHBEAE_04013 | -
rxn01451_c0: (S)-3-Hydroxybutanoyl-CoA:NAD+ oxidoreductase | NAD + (S)-3-Hydroxybutyryl-CoA ⇌ H+ + NADH + Acetoacetyl-CoA | cytosol | 1.1.1.35 | BJKHBEAE_00963 or BJKHBEAE_03119 or BJKHBEAE_04011 | -
rxn00676_c0: acetyl-CoA:propanoyl-CoA 2-C-acetyltransferase | Acetyl-CoA + Propionyl-CoA ⇌ CoA + 2-Methylacetoacetyl-CoA | cytosol | 2.3.1.16, 2.3.1.9 | BJKHBEAE_00895 or BJKHBEAE_00962 or BJKHBEAE_01083 or BJKHBEAE_03118 or BJKHBEAE_04013 | -
rxn00874_c0: butanoyl-CoA:acetyl-CoA C-butanoyltransferase | Acetyl-CoA + Butyryl-CoA ⇌ CoA + 3-Oxohexanoyl-CoA | cytosol | 2.3.1.16, 2.3.1.9 | BJKHBEAE_00895 or BJKHBEAE_00962 or BJKHBEAE_01083 or BJKHBEAE_03118 or BJKHBEAE_04013 | -
rxn03249_c0: (S)-Hydroxyhexanoyl-CoA:NAD+ oxidoreductase | NAD + (S)-Hydroxyhexanoyl-CoA ⇌ H+ + NADH + 3-Oxohexanoyl-CoA | cytosol | 1.1.1.35 | BJKHBEAE_00963 or BJKHBEAE_03119 or BJKHBEAE_04011 | -
rxn02680_c0: Octanoyl-CoA:acetyl-CoA C-acyltransferase | Acetyl-CoA + Octanoyl-CoA ⇌ CoA + 3-Oxodecanoyl-CoA | cytosol | 2.3.1.16, 2.3.1.9 | BJKHBEAE_00895 or BJKHBEAE_00962 or BJKHBEAE_01083 or BJKHBEAE_03118 or BJKHBEAE_04013 | -
rxn03244_c0: (S)-Hydroxydecanoyl-CoA:NAD+ oxidoreductase | NAD + (S)-Hydroxydecanoyl-CoA ⇌ H+ + NADH + 3-Oxodecanoyl-CoA | cytosol | 1.1.1.35 | BJKHBEAE_00963 or BJKHBEAE_03119 or BJKHBEAE_04011 | -
rxn02804_c0: myristoyl-CoA:acetylCoA C-myristoyltransferase | Acetyl-CoA + Myristoyl-CoA ⇌ CoA + 3-Oxopalmitoyl-CoA | cytosol | 2.3.1.16, 2.3.1.9 | BJKHBEAE_00895 or BJKHBEAE_00962 or BJKHBEAE_01083 or BJKHBEAE_03118 or BJKHBEAE_04013 | -
rxn03239_c0: (S)-3-Hydroxyhexadecanoyl-CoA:NAD+ oxidoreductase | NAD + (S)-3-Hydroxyhexadecanoyl-CoA ⇌ H+ + NADH + 3-Oxopalmitoyl-CoA | cytosol | 1.1.1.35 | BJKHBEAE_00963 or BJKHBEAE_03119 or BJKHBEAE_04011 | -
rxn03243_c0: Decanoyl-CoA:acetyl-CoA C-acyltransferase | Acetyl-CoA + Decanoyl-CoA ⇌ CoA + 3-Oxododecanoyl-CoA | cytosol | 2.3.1.16, 2.3.1.9 | BJKHBEAE_00895 or BJKHBEAE_00962 or BJKHBEAE_01083 or BJKHBEAE_03118 or BJKHBEAE_04013 | -
rxn03242_c0: (S)-3-Hydroxydodecanoyl-CoA:NAD+ oxidoreductase | NAD + (S)-3-Hydroxydodecanoyl-CoA ⇌ H+ + NADH + 3-Oxododecanoyl-CoA | cytosol | 1.1.1.35 | BJKHBEAE_00963 or BJKHBEAE_03119 or BJKHBEAE_04011 | -
rxn03248_c0: Hexanoyl-CoA:acetyl-CoA C-acyltransferase | Acetyl-CoA + Hexanoyl-CoA ⇌ CoA + 3-Oxooctanoyl-CoA | cytosol | 2.3.1.16, 2.3.1.9 | BJKHBEAE_00895 or BJKHBEAE_00962 or BJKHBEAE_01083 or BJKHBEAE_03118 or BJKHBEAE_04013 | -
rxn03246_c0: (S)-Hydroxyoctanoyl-CoA:NAD+ oxidoreductase | NAD + (S)-Hydroxyoctanoyl-CoA ⇌ H+ + NADH + 3-Oxooctanoyl-CoA | cytosol | 1.1.1.35 | BJKHBEAE_00963 or BJKHBEAE_03119 or BJKHBEAE_04011 | -
rxn03796_c0: rxn03796 | CoA + Benzoyl acetyl-CoA ⇌ H+ + Acetyl-CoA + Benzoyl-CoA | cytosol | 2.3.1.16, 2.3.1.9 | BJKHBEAE_00895 or BJKHBEAE_00962 or BJKHBEAE_01083 or BJKHBEAE_03118 or BJKHBEAE_04013 | -
rxn05831_c0: Acyl-CoA:acetyl-CoA C-acyltransferase | Acetyl-CoA + Acyl-CoA ⇌ CoA + 3-Oxoacyl-CoA | cytosol | 2.3.1.16, 2.3.1.9 | BJKHBEAE_00895 or BJKHBEAE_00962 or BJKHBEAE_01083 or BJKHBEAE_03118 or BJKHBEAE_04013 | -
rxn06037_c0: (3S)-3-Hydroxyacyl-CoA:NAD+ oxidoreductase | NAD + (S)-3-Hydroxyacyl-CoA ⇌ H+ + NADH + 3-Oxoacyl-CoA | cytosol | 1.1.1.35 | BJKHBEAE_00963 or BJKHBEAE_03119 or BJKHBEAE_04011 | -
rxn06510_c0: Lauroyl-CoA:acetyl-CoA C-acyltransferase | Acetyl-CoA + Lauroyl-CoA ⇌ CoA + 3-Oxotetradecanoyl-CoA | cytosol | 2.3.1.16, 2.3.1.9 | BJKHBEAE_00895 or BJKHBEAE_00962 or BJKHBEAE_01083 or BJKHBEAE_03118 or BJKHBEAE_04013 | -
rxn06777_c0: (S)-3-Hydroxytetradecanoyl-CoA:NAD+ oxidoreductase | H+ + NADH + 3-Oxotetradecanoyl-CoA → NAD + (S)-3-Hydroxytetradecanoyl-CoA | cytosol | 1.1.1.35 | BJKHBEAE_00963 or BJKHBEAE_03119 or BJKHBEAE_04011 | -
rxn07681_c0: rxn07681 | Acetyl-CoA + OPC6-CoA ⇌ CoA + 3-Oxo-OPC8-CoA | cytosol | 2.3.1.16, 2.3.1.9 | BJKHBEAE_00895 or BJKHBEAE_00962 or BJKHBEAE_01083 or BJKHBEAE_03118 or BJKHBEAE_04013 | -
rxn07680_c0: rxn07680 | NAD + 3-Hydroxy-OPC8-CoA ⇌ H+ + NADH + 3-Oxo-OPC8-CoA | cytosol | 1.1.1.35 | BJKHBEAE_00963 or BJKHBEAE_03119 or BJKHBEAE_04011 | -
rxn07685_c0: rxn07685 | Acetyl-CoA + OPC4-CoA ⇌ CoA + 3-Oxo-OPC6-CoA | cytosol | 2.3.1.16, 2.3.1.9 | BJKHBEAE_00895 or BJKHBEAE_00962 or BJKHBEAE_01083 or BJKHBEAE_03118 or BJKHBEAE_04013 | -
rxn07684_c0: rxn07684 | NAD + 3-Hydroxy-OPC6-CoA ⇌ H+ + NADH + 3-Oxo-OPC6-CoA | cytosol | 1.1.1.35 | BJKHBEAE_00963 or BJKHBEAE_03119 or BJKHBEAE_04011 | -
rxn07689_c0: rxn07689 | Acetyl-CoA + (+)-7-Isojasmonic acid CoA ⇌ CoA + 3-Oxo-OPC4-CoA | cytosol | 2.3.1.16, 2.3.1.9 | BJKHBEAE_00895 or BJKHBEAE_00962 or BJKHBEAE_01083 or BJKHBEAE_03118 or BJKHBEAE_04013 | -
rxn07688_c0: rxn07688 | NAD + 3-Hydroxy-OPC4-CoA ⇌ H+ + NADH + 3-Oxo-OPC4-CoA | cytosol | 1.1.1.35 | BJKHBEAE_00963 or BJKHBEAE_03119 or BJKHBEAE_04011 | -
rxn07727_c0: rxn07727 | Acetyl-CoA + (4Z,7Z,10Z,13Z,16Z,19Z)-Docosahexaenoyl-CoA ⇌ CoA + (6Z,9Z,12Z,15Z,18Z,21Z)-3-Oxotetracosahexa-6,9,12,15,18,21-enoyl-CoA | cytosol | 2.3.1.16, 2.3.1.9 | BJKHBEAE_00895 or BJKHBEAE_00962 or BJKHBEAE_01083 or BJKHBEAE_03118 or BJKHBEAE_04013 | -
rxn07743_c0: rxn07743 | Acetyl-CoA + (4Z,7Z,10Z,13Z,16Z)-Docosapentaenoyl-CoA ⇌ CoA + (6Z,9Z,12Z,15Z,18Z)-3-Oxotetracosapenta-6,9,12,15,18-enoyl-CoA | cytosol | 2.3.1.16, 2.3.1.9 | BJKHBEAE_00895 or BJKHBEAE_00962 or BJKHBEAE_01083 or BJKHBEAE_03118 or BJKHBEAE_04013 | -
rxn07880_c0: 7-methyl-3-oxo-6-octenoyl-CoA:acetyl-CoA C-acyltransferase | CoA + 7-Methyl-3-oxo-6-octenoyl-CoA ⇌ Acetyl-CoA + 5-Methylhex-4-enoyl-CoA | cytosol | 2.3.1.16, 2.3.1.9 | BJKHBEAE_00895 or BJKHBEAE_00962 or BJKHBEAE_01083 or BJKHBEAE_03118 or BJKHBEAE_04013 | -
rxn07884_c0: 3-methylcrotonyl-CoA:acetyl-CoA C-acyltransferase | CoA + 5-Methyl-3-oxo-4-hexenoyl-CoA ⇌ H+ + Acetyl-CoA + Dimethylacryloyl-CoA | cytosol | 2.3.1.16, 2.3.1.9 | BJKHBEAE_00895 or BJKHBEAE_00962 or BJKHBEAE_01083 or BJKHBEAE_03118 or BJKHBEAE_04013 | -
rxn03287_c0: 3alpha,7alpha,24-trihydroxy-5beta-cholestanoyl-CoA:NAD+ oxidoreductase | NAD + 3alpha,7alpha,24-Trihydroxy-5beta-cholestanoyl-CoA ⇌ H+ + NADH + 3alpha,7alpha-Dihydroxy-5beta-24-oxocholestanoyl-CoA | cytosol | 1.1.1.35 | BJKHBEAE_00963 or BJKHBEAE_03119 or BJKHBEAE_04011 | -
rxn03288_c0: acetyl-CoA C-acyltransferase, putative / 3-ketoacyl-CoA thiolase, putative | CoA + 3alpha,7alpha-Dihydroxy-5beta-24-oxocholestanoyl-CoA → Propionyl-CoA + Chenodeoxyglycocholoyl-CoA | cytosol | 2.3.1.16, 2.3.1.9 | BJKHBEAE_00895 or BJKHBEAE_00962 or BJKHBEAE_01083 or BJKHBEAE_03118 or BJKHBEAE_04013 | -
rxn03289_c0: 3alpha,7alpha,12alpha,24-tetrahydroxy-5beta-cholestanoyl-CoA:NAD+ oxidoreductase | NAD + 3alpha,7alpha,12alpha,24-Tetrahydroxy-5beta-cholestanoyl-CoA ⇌ H+ + NADH + 3alpha,7alpha,12alpha-Trihydroxy-5beta-24-oxocholestanoyl-CoA | cytosol | 1.1.1.35 | BJKHBEAE_00963 or BJKHBEAE_03119 or BJKHBEAE_04011 | -
rxn15495_c0: 3alpha,7alpha,12alpha,24-tetrahydroxy-5beta-cholestanoyl-CoA:NAD+ oxidoreductase | NAD + (24R,25R)-3alpha,7alpha,12alpha,24-Tetrahydroxy-5beta-cholestan-26- oyl-CoA ⇌ H+ + NADH + 3alpha,7alpha,12alpha-Trihydroxy-5beta-24-oxocholestanoyl-CoA | cytosol | 1.1.1.35 | BJKHBEAE_00963 or BJKHBEAE_03119 or BJKHBEAE_04011 | -
rxn03860_c0: (3S)-3-Hydroxyacyl-CoA:NAD+ oxidoreductase | NAD + (Hydroxymethylphenyl)succinyl-CoA ⇌ H+ + NADH + Benzoylsuccinyl-CoA | cytosol | 1.1.1.35 | BJKHBEAE_00963 or BJKHBEAE_03119 or BJKHBEAE_04011 | -
rxn04750_c0: (S)-3-hydroxyacyl-CoA:NAD+ oxidoreductase | H+ + NADH + 3-Oxoadipyl-CoA → NAD + (3S)-3-Hydroxyadipyl-CoA | cytosol | 1.1.1.35 | BJKHBEAE_00963 or BJKHBEAE_03119 or BJKHBEAE_04011 | -
rxn07883_c0: 3-hydroxy-5-methylhex-4-enoyl-CoA:NAD+ oxidoreductase | NAD + 3-Hydroxy-5-methylhex-4-enoyl-CoA ⇌ H+ + NADH + 5-Methyl-3-oxo-4-hexenoyl-CoA | cytosol | 1.1.1.35 | BJKHBEAE_00963 or BJKHBEAE_03119 or BJKHBEAE_04011 | -
rxn08700_c0: 3-hydroxyacyl-CoA dehydrogenase (3-oxooctadecanoyl-CoA) | NAD + (S)-3-Hydroxyoctadecanoyl-CoA → H+ + NADH + 3-Oxostearoyl-CoA | cytosol | 1.1.1.35 | BJKHBEAE_00963 or BJKHBEAE_03119 or BJKHBEAE_04011 | -
rxn08767_c0: 3-ketoacyl-CoA thiolase | CoA + 3-Oxostearoyl-CoA → H+ + Acetyl-CoA + Palmitoyl-CoA | cytosol | 2.3.1.16, 2.3.1.9 | BJKHBEAE_00895 or BJKHBEAE_00962 or BJKHBEAE_01083 or BJKHBEAE_03118 or BJKHBEAE_04013 | -
rxn13823_c0: phenazine-1-carboxylic acid synthesis, step 2 | H2O + 2-amino-2-deoxyisochorismic acid → H+ + Pyruvate + trans-2,3-dihydro-3-hydroxyanthranilic acid | cytosol | 1.1.1.399 | BJKHBEAE_02374 or BJKHBEAE_02682 or BJKHBEAE_03185 | -
rxn15510_c0: 3-Hydroxy-2-methylpropanoate:NAD+ oxidoreductase | NAD + (2R)-3-hydroxy-2-methylpropanoate ⇌ H+ + NADH + (2S)-2-methyl-3-oxopropanoate | cytosol | 1.1.1.35 | BJKHBEAE_00963 or BJKHBEAE_03119 or BJKHBEAE_04011 | -

Genes: BJKHBEAE_00895, BJKHBEAE_00962, BJKHBEAE_01083, BJKHBEAE_03118, BJKHBEAE_04013, BJKHBEAE_00963, BJKHBEAE_03119, BJKHBEAE_04011, BJKHBEAE_02374, BJKHBEAE_02682, BJKHBEAE_03185